Bacillus_subtilis_subsp._subtilis_str._168_SEED_model (yw595/SEED): Methionine Biosynthesis
Organism: Bacillus subtilis subsp. subtilis str. 168
21 reactions and 17 genes.

1. 5-methyltetrahydrofolate:NAD+ oxidoreductase (rxn04954), EC 1.5.1.20
   NAD + 5-Methyltetrahydrofolate <=> NADH + H+ + 5-10-Methylenetetrahydrofolate  (cytosol)
   Genes: peg.1101

2. 5-methyltetrahydrofolate:NADP+ oxidoreductase (rxn00910), EC 1.5.1.20
   NADP + 5-Methyltetrahydrofolate <=> NADPH + H+ + 5-10-Methylenetetrahydrofolate  (cytosol)
   Genes: peg.1101

3. L-Homoserine:NADP+ oxidoreductase (rxn01302), EC 1.1.1.3
   NADP + L-Homoserine <=> NADPH + H+ + L-Aspartate4-semialdehyde  (cytosol)
   Genes: peg.3232

4. serine O-acetyltransferase (rxn00423), EC 2.3.1.30
   Acetyl-CoA + L-Serine => CoA + O-Acetyl-L-serine  (cytosol)
   Genes: peg.93

5. O3-Acetyl-L-serine acetate-lyase (adding hydrogen sulfide) (rxn00649), EC 2.5.1.65
   H2S + O-Acetyl-L-serine => Acetate + H+ + L-Cysteine  (cytosol)
   Genes: (peg.3000) or (peg.73)

6. O-Acetyl-L-homoserine succinate-lyase (adding cysteine) (rxn02302), EC 2.5.1.49
   L-Cysteine + O-Acetyl-L-homoserine <=> Acetate + Cystathionine  (cytosol)
   Genes: peg.1188

7. cysteine synthase (Thiosulfate) (rxn05733), EC 4.2.99.8
   H2S2O3 + O-Acetyl-L-serine + trdrd <=> Acetate + Sulfite + L-Cysteine + trdox  (cytosol)
   Genes: (peg.3000) or (peg.73)

8. L-Cysteine L-homocysteine-lyase (deaminating) (rxn00566), EC 4.4.1.1
   H2O + L-Cysteine => NH3 + Pyruvate + H2S  (cytosol)
   Genes: (peg.1189) or (peg.2728)

9. O-Succinyl-L-homoserine succinate-lyase (adding cysteine) (rxn01816), EC 4.2.99.9
   Succinate + Cystathionine <=> L-Cysteine + O-Succinyl-L-homoserine  (cytosol)
   Genes: peg.1188

10. O-Succinyl-L-homoserine succinate-lyase (adding cysteine) (rxn00740), EC 2.5.1.48
   H2O + O-Succinyl-L-homoserine => NH3 + Succinate + H+ + 2-Oxobutyrate  (cytosol)
   Genes: peg.1188

11. L-Cystathionine Lysteine-lyase (deaminating) (rxn00742), EC 4.4.1.1
   H2O + Cystathionine => NH3 + L-Cysteine + 2-Oxobutyrate  (cytosol)
   Genes: peg.2728

12. Cystathionine L-homocysteine-lyase (deaminating) (rxn00950), EC 4.4.1.8
   H2O + Cystathionine => NH3 + Pyruvate + Homocysteine  (cytosol)
   Genes: peg.1189

13. 5-Methyltetrahydropteroyltri-L-glutamate:L-homocysteine (rxn03052), EC 2.1.1.14
   Homocysteine + 5-Methyltetrahydropteroyltri-L-glutamate <=> L-Methionine + Tetrahydropteroyltri-L-glutamate  (cytosol)
   Genes: peg.1320

14. ATP:L-methione S-adenosyltransferase (rxn00126), EC 2.5.1.6
   H2O + ATP + L-Methionine => Phosphate + PPi + S-Adenosyl-L-methionine  (cytosol)
   Genes: peg.3058

15. S-Adenosyl-L-methionine:DNA (cytosine-5-)-methyltransferase (rxn06799), EC 2.1.1.37
   S-Adenosyl-L-methionine + DNA cytosine => S-Adenosyl-homocysteine + H+ + DNA 5-methylcytosine  (cytosol)
   Genes: peg.2731

16. S-Adenosyl-L-homocysteine homocysteinylribohydrolase (rxn00143), EC 3.2.2.9
   H2O + S-Adenosyl-homocysteine <=> Adenine + S-Ribosylhomocysteine  (cytosol)
   Genes: peg.2730

17. S-(5-deoxy-D-ribos-5-yl)-L-homocysteine homocysteine-lyase (rxn05958), EC 4.4.1.21
   S-Ribosylhomocysteine <=> Homocysteine + 4-5-dihydroxy-2-3-pentanedione  (cytosol)
   Genes: peg.3070

18. L-Serine hydro-lyase (adding homocysteine) (rxn00953), EC 4.2.1.22
   L-Serine + Homocysteine <=> H2O + Cystathionine  (cytosol)
   Genes: peg.2729

19. S-Adenosyl-L-methionine:L-homocysteine S-methyltransferase (rxn00452), EC 2.1.1.10
   S-Adenosyl-L-methionine + Homocysteine => S-Adenosyl-homocysteine + L-Methionine + H+  (cytosol)
   Genes: peg.242

20. ATP:L-homoserine O-phosphotransferase (rxn01300), EC 2.7.1.39
   ATP + L-Homoserine <=> ADP + O-Phospho-L-homoserine  (cytosol)
   Genes: peg.3230

21. Succinyl-CoA:L-homoserine O-succinyltransferase (rxn01304), EC 2.3.1.46
   Succinyl-CoA + L-Homoserine => CoA + O-Succinyl-L-homoserine  (cytosol)
   Genes: peg.2197